One subsystem of 1307444.5 (emmamglass/PATHGENN), a genome-scale metabolic model of Fusobacterium hwasookii ChDC F300: 12 reactions and 11 genes.
The model file names no subsystems; reactions are grouped by the subsystem or pathway that their identifiers have in BiGG, VMH, KEGG or MetaCyc, so a group may be only a fragment of its pathway.
Identifiers like fhw:RN87_01990 are KEGG genes, often of other species, which seem to stand in for this genome's matching genes.

1. Acetolactate Synthase, EC 2.2.1.6
   2 Pyruvate + H+ → ALCTT + CO2  (cytosol)
   Genes: fhw:RN87_01990 or fhw:RN87_01985

2. 2,3-Dihydroxy-3-Methylbutanoate:Nadp+ Oxidoreductase (Isomerizing), EC 1.1.1.86
   NADPH + H+ + ALCTT ⇌ NADP + 2,3-Dihydroxy-isovalerate  (cytosol)
   Genes: fhw:RN87_02020

3. 2,3-Dihydroxy-3-methylbutanoate hydro-lyase, EC 4.2.1.9
   2,3-Dihydroxy-isovalerate → H2O + 3-Methyl-2-oxobutanoate  (cytosol)
   Genes: fhw:RN87_01975

4. ATP:pantothenate 4'-phosphotransferase, EC 2.7.1.33, 2.7.1.34
   Pantetheine + ATP ⇌ Phosphopantetheine + ADP + H+  (cytosol)
   Genes: fhw:RN87_07075

5. [Acyl-carrier-protein] 4'-pantetheine-phosphohydrolase, EC 3.1.4.14
   H2O + ACP ⇌ apo-ACP + 2 H+ + Phosphopantetheine  (cytosol)
   Genes: fhw:RN87_11155

6. Pantetheine-Phosphate Adenylyltransferase, EC 2.7.7.3
   ATP + Phosphopantetheine → PPi + Dephospho-CoA  (cytosol)
   Genes: fhw:RN87_11425

7. Dephospho-Coa Kinase, EC 2.7.1.24
   ATP + Dephospho-CoA → ADP + CoA + H+  (cytosol)
   Genes: fhw:RN87_03485

8. CoA:apo-[acyl-carrier-protein] pantetheinephosphotransferase, EC 2.7.8.-, 2.7.8.7
   apo-ACP + CoA ⇌ Adenosine 3-5-bisphosphate + ACP  (cytosol)
   Genes: fhw:RN87_05055

9. ATP:pantothenate 4'-phosphotransferase, EC 2.7.1.33
   PAN + ATP ⇌ ADP + H+ + 4-phosphopantothenate  (cytosol)
   Genes: fhw:RN87_07075

10. (R)-4'-Phosphopantothenate:L-Cysteine Ligase, EC 6.3.2.5
   4-phosphopantothenate + CTP + L-Cysteine → PPi + CMP + 2 H+ + (R)-4'-Phosphopantothenoyl-L-cysteine  (cytosol)
   Genes: fpl:Ferp_0141 or fhw:RN87_06445

11. N-[(R)-4'-Phosphopantothenoyl]-L-cysteine carboxy-lyase, EC 4.1.1.36
   (R)-4'-Phosphopantothenoyl-L-cysteine + H+ → Phosphopantetheine + CO2  (cytosol)
   Genes: fpl:Ferp_0141 or fhw:RN87_06445

12. ATP:pantothenate 4'-phosphotransferase, EC 2.7.1.33
   N-Pantothenoylcysteine + ATP ⇌ ADP + H+ + (R)-4'-Phosphopantothenoyl-L-cysteine  (cytosol)
   Genes: fhw:RN87_07075

Subsystem: Pantothenate and CoA biosynthesis